Reactions with no subsystem in Clostridium sp. L2-50 (part 2 of 2)
Subsystem of 411489.0 (lanl/friendlyNets), a genome-scale metabolic model of Clostridium sp. L2-50. It holds 216 reactions and 183 genes.

104. Lysophospholipase L2 (2-acylglycerophosphoglycerol, n-C18:0), EC 3.1.1.5
   2-Acyl-sn-glycero-3-phosphoglycerol octadecanoyl + H2O <-> H+ + ocdca + Glycerophosphoglycerol  (cytosol)
   Genes: EDO56963.1

105. Lysophospholipase L1 (2-acylglycerophosphoglycerol, n-C14:1) (periplasm), EC 3.1.1.5
   1-Acyl-sn-glycero-3-phosphoglycerol tetradec-7-enoyl + H2O <-> H+ + Glycerophosphoglycerol + tetradecenoate  (cytosol)
   Genes: EDO56963.1

106. Lysophospholipase L2 (2-acylglycerophosphoglycerol, n-C14:0), EC 3.1.1.5
   2-Acyl-sn-glycero-3-phosphoglycerol tetradecanoyl + H2O <-> H+ + Glycerophosphoglycerol + Myristic acid  (cytosol)
   Genes: EDO56963.1

107. Lysophospholipase L2 (2-acylglycerophosphoglycerol, n-C18:1), EC 3.1.1.5
   2-Acyl-sn-glycero-3-phosphoglycerol octadec-11-enoyl + H2O <-> H+ + Glycerophosphoglycerol + octadecenoate  (cytosol)
   Genes: EDO56963.1

108. Lysophospholipase L1 (2-acylglycerophosphoglycerol, n-C14:0) (periplasm), EC 3.1.1.5
   1-Acyl-sn-glycero-3-phosphoglycerol tetradecanoyl + H2O <-> H+ + Glycerophosphoglycerol + Myristic acid  (cytosol)
   Genes: EDO56963.1

109. Lysophospholipase L1 (2-acylglycerophosphoglycerol, n-C18:1) (periplasm), EC 3.1.1.5
   1-Acyl-sn-glycero-3-phosphoglycerol octadec-11-enoyl + H2O <-> H+ + Glycerophosphoglycerol + octadecenoate  (cytosol)
   Genes: EDO56963.1

110. Lysophospholipase L2 (2-acylglycerophosphoglycerol, n-C16:1), EC 3.1.1.5
   2-Acyl-sn-glycero-3-phosphoglycerol hexadec-9-enoyl + H2O <-> H+ + Glycerophosphoglycerol + hexadecenoate  (cytosol)
   Genes: EDO56963.1

111. fatty-acid--CoA ligase (hexadecenoate), peroxisomal
   ATP + CoA + hexadecenoate -> Hexadecenoyl-CoA + PPi + AMP  (cytosol)
   Genes: EDO56526.1 or EDO58397.1 or EDO57667.1 or EDO58839.1

112. Lysophospholipase L2 (2-acylglycerophosphoethanolamine, n-C16:1), EC 3.1.1.5
   2-Acyl-sn-glycero-3-phosphoethanolamine hexadec-9-enoyl + H2O <-> H+ + Glycerophosphoethanolamine + hexadecenoate  (cytosol)
   Genes: EDO56963.1

113. Lysophospholipase L1 (2-acylglycerophosphoethanolamine, n-C14:1) (periplasm), EC 3.1.1.5
   1-Acyl-sn-glycero-3-phosphoethanolamine tetradec-7-enoyl + H2O <-> H+ + Glycerophosphoethanolamine + tetradecenoate  (cytosol)
   Genes: EDO56963.1

114. fatty-acid--CoA ligase (octadecenoate)
   ATP + CoA + octadecenoate -> Octadecenoyl-CoA + PPi + AMP  (cytosol)
   Genes: EDO56526.1 or EDO58397.1 or EDO57667.1 or EDO58839.1

115. 1-tetradecanoyl-sn-glycerol 3-phosphate O-acyltransferase (n-C14:0), EC 2.3.1.51
   Myristoyl-ACP + 1-tetradecanoyl-sn-glycerol 3-phosphate + H+ -> ACP + 1,2-ditetradecanoyl-sn-glycerol 3-phosphate  (cytosol)
   Genes: EDO58187.1 or EDO57192.1

116. CDP-diacylglycerol synthetase (n-C14:0), EC 2.7.7.41
   CTP + 1,2-ditetradecanoyl-sn-glycerol 3-phosphate -> PPi + H+ + CDP-1,2-ditetradecanoylglycerol  (cytosol)
   Genes: EDO58469.1

117. isohexadecanoyl-phosphatidate cytidylyltransferase, EC 2.7.7.41
   1,2-diisohexadecanoyl-sn-glycerol 3-phosphate + CTP -> PPi + H+ + CDP-1,2-diisohexadecanoylglycerol  (cytosol)
   Genes: EDO58469.1

118. Lactose galactohydrolase, EC 3.2.1.108, 3.2.1.23
   LACT + H2O <-> D-Glucose + Galactose  (cytosol)
   Genes: EDO58376.1

119. Amylomaltase (maltohexaose), EC 2.4.1.25
   Maltose + Maltohexaose <-> Maltoheptaose + D-Glucose  (cytosol)
   Genes: EDO57193.1

120. CDP-diacylglycerol synthetase (n-C14:1), EC 2.7.7.41
   1,2-ditetradec-7-enoyl-sn-glycerol 3-phosphate + CTP -> CDP-1,2-ditetradec-7-enoylglycerol + PPi + H+  (cytosol)
   Genes: EDO58469.1

121. NADH dehydrogenase (menaquinone-8 & 0 protons), EC 1.6.5.3
   Menaquinone 8 + NADH + H+ -> Menaquinol 8 + NAD  (cytosol)
   Genes: EDO57447.1

122. quinone reductase, EC 1.6.5.2, 1.6.5.3
   2-Demethylmenaquinone 8 + NADH + H+ -> 2-Demethylmenaquinol 8 + NAD  (cytosol)
   Genes: EDO57447.1

123. NAD kinase (dTTP), EC 2.7.1.23
   TTP + NAD -> dTDP + NADP + H+  (cytosol)
   Genes: EDO58750.1

124. methionyl aminopeptidase
   gly-pro-L + H2O -> Glycine + L-Proline  (cytosol)
   Genes: EDO57098.1 or EDO57955.1

125. FACOAL150(anteiso), EC 6.2.1.3
   fa4 + ATP + CoA -> fa4coa + PPi + AMP  (cytosol)
   Genes: EDO56526.1 or EDO58397.1 or EDO57667.1 or EDO58839.1

126. isotetradecanoyl-phosphatidate cytidylyltransferase, EC 2.7.7.41
   1,2-diisotetradecanoyl-sn-glycerol 3-phosphate + CTP -> PPi + H+ + CDP-1,2-diisotetradecanoylglycerol  (cytosol)
   Genes: EDO58469.1

127. N-Acetyl-D-glucosamine(anhydrous)N-Acetylmuramyl-tetrapeptide beta -1,4-N-acetylglucosaminidase
   N-Acetyl-D-glucosamine(anhydrous)N-Acetylmuramyl-tetrapeptide + H2O <-> N-Acetyl-D-glucosamine + 1,6-anhydrous-N-Acetylmuramyl-tetrapeptide  (cytosol)
   Genes: EDO58291.1

128. anhydrous-N-Acetylmuramyl-tetrapeptide amidase
   H2O + 1,6-anhydrous-N-Acetylmuramyl-tetrapeptide <-> L-alanine-D-glutamate-meso-2,6-diaminoheptanedioate-D-alanine + 1,6-anhydrous-N-Acetylmuramate  (cytosol)
   Genes: EDO58552.1 or EDO57986.1 or EDO58199.1 or EDO58894.1

129. N-Acetyl-D-glucosamine(anhydrous)N-Acetylmuramyl-tetrapeptide amidase
   H2O + N-Acetyl-D-glucosamine(anhydrous)N-Acetylmuramyl-tetrapeptide <-> L-alanine-D-glutamate-meso-2,6-diaminoheptanedioate-D-alanine + N-Acetyl-D-glucosamine(anhydrous)N-Acetylmuramic acid  (cytosol)
   Genes: EDO58552.1 or EDO57986.1 or EDO58199.1 or EDO58894.1

130. N-Acetyl-D-glucosamine(anhydrous)N-Acetylmuramyl-tripeptide amidase
   N-Acetyl-D-glucosamine(anhydrous)N-Acetylmuramyl-tripeptide + H2O <-> L-alanine-D-glutamate-meso-2,6-diaminoheptanedioate + N-Acetyl-D-glucosamine(anhydrous)N-Acetylmuramic acid  (cytosol)
   Genes: EDO58552.1 or EDO57986.1 or EDO58199.1 or EDO58894.1

131. anhydrous-N-Acetylmuramyl-tripeptide amidase
   1,6-anhydrous-N-Acetylmuramyl-tripeptide + H2O <-> 1,6-anhydrous-N-Acetylmuramate + L-alanine-D-glutamate-meso-2,6-diaminoheptanedioate  (cytosol)
   Genes: EDO58552.1 or EDO57986.1 or EDO58199.1 or EDO58894.1

132. lactate oxidation, EC 1.1.2.3
   L-Lactate + Ubiquinone-8 -> Ubiquinol-8 + Pyruvate  (cytosol)
   Genes: EDO57456.1

133. UTP:pyruvate 2-O-phosphotransferase, EC 2.7.1.40
   UTP + Pyruvate -> UDP + Phosphoenolpyruvate + H+  (cytosol)
   Genes: EDO57970.1

134. pyruvate ferredoxin oxidoreductase, EC 1.2.7.1
   Reducedferredoxin + CO2 + Acetyl-CoA + H+ <-> Oxidizedferredoxin + CoA + Pyruvate  (cytosol)
   Genes: EDO57035.1 or EDO57038.1 or EDO57036.1 or EDO57037.1

135. CTP:pyruvate 2-O-phosphotransferase, EC 2.7.1.40
   Pyruvate + CTP -> Phosphoenolpyruvate + H+ + CDP  (cytosol)
   Genes: EDO57970.1

136. pyruvate carboxylase
   H2O + ATP + CO2 + Pyruvate -> ADP + Phosphate + Oxaloacetate + 2 H+  (cytosol)

137. 3-(indol-3-yl)pyruvate:ferredoxin oxidoreductase (decarboxylating,CoA-indole-acetylating), EC 1.2.7.8
   Indolepyruvate + CoA + Oxidizedferredoxin <-> S-2-(Indol-3-yl)acetyl-CoA + CO2 + Reducedferredoxin  (cytosol)
   Genes: EDO58875.1 or EDO58412.1 or EDO58411.1 or EDO58874.1

138. Undecaprenyl-diphospho-N-acetylmuramoyl-(N-acetylglucosamine)-, EC 6.3.1.2
   Undecaprenyl-diphospho-N-acetylmuramoyl-(N-acetylglucosamine)-L-alanyl-D-glutamyl-L-lysyl-D-alanyl-D-alanine + ATP + NH3 -> Undecaprenyl-diphospho-N-acetylmuramoyl-(N-acetylglucosamine)-L-alanyl-D-glutaminyl-L-lysyl-D-alanyl-D-alanine + ADP + Phosphate + H+  (cytosol)
   Genes: EDO58488.1

139. guanylate kinase (GMP:dATP)
   H+ + dATP + GMP <-> GDP + dADP  (cytosol)
   Genes: EDO58447.1

140. RNA transcription
   -> RNA transcription  (cytosol)
   Genes: (EDO57555.1 or EDO57554.1 or EDO58788.1) and EDO58240.1 and EDO59158.1 and EDO58514.1 and EDO57092.1 and (EDO57555.1 or EDO57554.1 or EDO58788.1) and EDO59269.1

141. murein D,D-carboxypeptidase (murein5p4p) (periplasm), EC 3.4.16.4
   two linked disacharide pentapeptide and tetrapeptide murein units (uncrosslinked, middle of chain) + H2O <-> D-Alanine + two linked disacharide tetrapeptide murein units (uncrosslinked, middle of chain)  (cytosol)
   Genes: EDO56995.1 or EDO59119.1 or EDO59174.1 or EDO59185.1 or EDO58258.1

142. murein D,D-carboxypeptidase (murein5px4p) (periplasm), EC 3.4.16.4
   two disacharide linked murein units, pentapeptide crosslinked tetrapeptide (A2pm->D-ala) (middle of chain) + H2O <-> D-Alanine + two disacharide linked murein units, tetrapeptide corsslinked tetrapeptide (A2pm->D-ala) (middle of chain)  (cytosol)
   Genes: EDO56995.1 or EDO59119.1 or EDO59174.1 or EDO59185.1 or EDO58258.1

143. D-alanine-poly(phosphoribitol) ligase, EC 6.1.1.13
   45 ATP + 45 D-Alanine + Prenol-45n teichoic acid -> 45 PPi + 45 AMP + 90 H+ + Prenol-45n teichoic acid-alanine substituted  (cytosol)

144. stearoyl-lipoteichoic acid synthesis (n=24), unlinked, D-alanine substituted
   24 ATP + 24 D-Alanine + Stearoyllipoteichoic acid (n=24), linked, unsubstituted -> 24 PPi + 24 AMP + 48 H+ + Stearoyllipoteichoic acid (n=24), linked, D-alanine substituted  (cytosol)

145. murein D,D-endopeptidase (murein4px4p) (periplasm)
   two disacharide linked murein units, tetrapeptide corsslinked tetrapeptide (A2pm->D-ala) (middle of chain) + H2O <-> two linked disacharide tetrapeptide murein units (uncrosslinked, middle of chain)  (cytosol)
   Genes: EDO56995.1 or EDO59119.1 or EDO59174.1 or EDO59185.1 or EDO58258.1

146. CDP-diacylglycerol synthetase (n-C12:0), EC 2.7.7.41
   1,2-didodecanoyl-sn-glycerol 3-phosphate + CTP -> CDP-1,2-didodecanoylglycerol + PPi + H+  (cytosol)
   Genes: EDO58469.1

147. aldehyde dehydrogenase (aminoacetaldehyde, NAD)
   Aminoacetaldehyde + H2O + NAD -> NADH + Glycine + 2 H+  (cytosol)
   Genes: EDO56631.1

148. aminopeptidase, EC 3.4.13.18
   Ala-Leu + H2O -> L-Alanine + L-Leucine  (cytosol)
   Genes: EDO57098.1 or EDO57955.1

149. FACOAL170(anteiso), EC 6.2.1.3
   fa12 + ATP + CoA -> fa12coa + PPi + AMP  (cytosol)
   Genes: EDO56526.1 or EDO58397.1 or EDO57667.1 or EDO58839.1

150. Protein biosynthesis
   -> Protein biosynthesis  (cytosol)
   Genes: (EDO58316.1 and EDO56939.1 and EDO58141.1 and EDO58485.1 and EDO58475.1 and EDO57551.1 and EDO57118.1 and EDO59145.1 and EDO57102.1 and EDO57104.1 and EDO56531.1 and EDO59092.1 and EDO57108.1 and EDO58784.1 and EDO57073.1 and EDO57096.1 and EDO57085.1 and (EDO58317.1 or EDO57704.1) and EDO57114.1 and EDO59160.1 and EDO58783.1 and EDO57117.1 and EDO57122.1 and EDO58637.1 and EDO57086.1 and EDO57121.1 and EDO57864.1 and EDO56406.1 and EDO58256.1 and EDO57111.1 and EDO58638.1 and EDO58239.1 and EDO57220.1 and EDO57651.1 and EDO57119.1 and EDO58636.1 and EDO57109.1 and EDO57166.1 and EDO57101.1 and EDO59198.1 and EDO57120.1 and EDO56492.1 and EDO58851.1 and EDO59091.1 and EDO57115.1 and EDO58452.1 and EDO58589.1 and EDO57112.1 and EDO59259.1 and EDO58855.1 and EDO57105.1 and EDO57107.1 and EDO58483.1 and EDO57557.1 and EDO58542.1 and EDO59034.1 and EDO57103.1 and EDO57091.1 and EDO57094.1 and EDO56884.1 and EDO57931.1 and EDO59219.1 and EDO57556.1 and EDO58541.1 and EDO57095.1 and EDO57116.1 and EDO58249.1 and EDO57113.1 and EDO59147.1 and EDO57110.1) or EDO57552.1 or EDO57331.1 or EDO58854.1

151. polyphosphate kinase, EC 2.7.4.1
   ATP + Phosphate <-> ADP + PPi  (cytosol)
   Genes: EDO58781.1 or EDO58809.1

152. aldehyde dehydrogenase (glyoxylate, NAD)
   Glyoxalate + H2O + NAD <-> Oxalate + NADH + 2 H+  (cytosol)
   Genes: EDO56631.1

153. CDP-diacylglycerol synthetase (n-C16:1), EC 2.7.7.41
   1,2-dihexadec-9-enoyl-sn-glycerol 3-phosphate + CTP -> PPi + H+ + CDP-1,2-dihexadec-9-enoylglycerol  (cytosol)
   Genes: EDO58469.1

154. anteisopentadecanoyl-phosphatidate cytidylyltransferase, EC 2.7.7.41
   1,2-dianteisopentadecanoyl-sn-glycerol 3-phosphate + CTP -> PPi + H+ + CDP-1,2-dianteisopentadecanoylglycerol  (cytosol)
   Genes: EDO58469.1

155. Lysophospholipase L2 (2-acylglycerophosphoglycerol, n-C14:1), EC 3.1.1.5
   2-Acyl-sn-glycero-3-phosphoglycerol tetradec-7-enoyl + H2O -> H+ + Glycerophosphoglycerol + tetradecenoate  (cytosol)
   Genes: EDO56963.1

156. Fructoselysine Kinase
   ATP + fructoselysine -> fructoselysine Phosphate + ADP  (cytosol)
   Genes: EDO56609.1

157. NADH:hydrogen-peroxide oxidoreductase, EC 1.11.1.1
   NADH + H2O2 + H+ -> 2 H2O + NAD  (cytosol)
   Genes: EDO56790.1 or EDO56789.1

158. ATP:D-fructose 6-phosphotransferase, EC 2.7.1.1, 2.7.1.4
   D-Fructose + ATP -> ADP + H+ + D-fructose-6-phosphate  (cytosol)
   Genes: EDO57469.1

159. D-glucose-6-phosphate aldose-ketose-isomerase, EC 5.3.1.9
   D-glucose-6-phosphate <-> D-fructose-6-phosphate  (cytosol)
   Genes: EDO57215.1

160. 1-octadec-7-enoyl-sn-glycerol 3-phosphate O-acyltransferase (n-C18:1), EC 2.3.1.51
   Octadecenoyl-ACP + H+ + 1-octadec-11-enoyl-sn-glycerol 3-phosphate -> 1,2-dioctadec-11-enoyl-sn-glycerol 3-phosphate + ACP  (cytosol)
   Genes: EDO58187.1 or EDO57192.1

161. CDP-diacylglycerol synthetase (n-C18:1), EC 2.7.7.41
   CTP + 1,2-dioctadec-11-enoyl-sn-glycerol 3-phosphate -> PPi + H+ + CDP-1,2-dioctadec-11-enoylglycerol  (cytosol)
   Genes: EDO58469.1

162. anteisoheptadecanoyl-phosphatidate cytidylyltransferase, EC 2.7.7.41
   1,2-dianteisoheptadecanoyl-sn-glycerol 3-phosphate + CTP -> PPi + H+ + CDP-1,2-dianteisoheptadecanoylglycerol  (cytosol)
   Genes: EDO58469.1

163. 3-Oxooctodecanoyl-ACP:malonyl-[acyl-carrier-protein] C-acyltransferase (decarboxylating), EC 2.3.1.0
   hexadecanoyl-acp + Malonyl-acyl-carrierprotein- -> CO2 + ACP + 3-Oxooctodecanoyl-ACP  (cytosol)
   Genes: EDO57549.1 or EDO58289.1

164. 3-Hydroxyoctodecanoyl-ACP:NADP+ oxidoreductase, EC 1.1.1.0
   3-Oxooctodecanoyl-ACP + NADPH + H+ <-> 3-Hydroxyoctodecanoyl-ACP + NADP  (cytosol)
   Genes: EDO57362.1

165. L-Lactate dehydrogenase (menaquinone), EC 1.1.2.3
   L-Lactate + Menaquinone 8 -> Pyruvate + Menaquinol 8  (cytosol)
   Genes: EDO57456.1

166. Lysophospholipase L2 (2-acylglycerophosphoethanolamine, n-C14:1), EC 3.1.1.5
   2-Acyl-sn-glycero-3-phosphoethanolamine tetradec-7-enoyl + H2O -> H+ + Glycerophosphoethanolamine + tetradecenoate  (cytosol)
   Genes: EDO56963.1

167. FACOAL140(ISO), EC 6.2.1.3
   fa1 + ATP + CoA -> fa1coa + PPi + AMP  (cytosol)
   Genes: EDO56526.1 or EDO58397.1 or EDO57667.1 or EDO58839.1

168. CDP-diacylglycerol synthetase (n-C16:0), EC 2.7.7.41
   1,2-dihexadecanoyl-sn-glycerol 3-phosphate + CTP -> PPi + H+ + CDP-1,2-dihexadecanoylglycerol  (cytosol)
   Genes: EDO58469.1

169. PPTT, EC 2.5.1.-, 2.5.1.33
   Isopentenyldiphosphate + pendp -> PPi + H+ + all-trans-Hexaprenyl diphosphate  (cytosol)
   Genes: EDO56511.1

170. trans-hexaprenyltranstransferase, EC 2.5.1.-, 2.5.1.30
   Isopentenyldiphosphate + all-trans-Hexaprenyl diphosphate -> all-trans-Heptaprenyl diphosphate + PPi + H+  (cytosol)
   Genes: EDO56511.1

171. rxn12008, EC 2.5.1.-
   Isopentenyldiphosphate + all-trans-Heptaprenyl diphosphate -> Farnesylfarnesylgeraniol + PPi + H+  (cytosol)

172. FACOAL170(ISO), EC 6.2.1.3
   fa11 + ATP + CoA -> fa11coa + PPi + AMP  (cytosol)
   Genes: EDO56526.1 or EDO58397.1 or EDO57667.1 or EDO58839.1

173. Lysophospholipase L1 (2-acylglycerophosphoethanolamine, n-C18:0) (periplasm), EC 3.1.1.5
   H2O + H+ + L-2-Lysophosphatidylethanolamine -> Glycerophosphoethanolamine + ocdca  (cytosol)
   Genes: EDO56963.1

174. FACOAL150(ISO), EC 6.2.1.3
   fa3 + ATP + CoA -> fa3coa + PPi + AMP  (cytosol)
   Genes: EDO56526.1 or EDO58397.1 or EDO57667.1 or EDO58839.1

175. isopentadecanoyl-phosphatidate cytidylyltransferase, EC 2.7.7.41
   1,2-diisopentadecanoyl-sn-glycerol 3-phosphate + CTP -> PPi + H+ + CDP-1,2-diisopentadecanoylglycerol  (cytosol)
   Genes: EDO58469.1

176. Lysophospholipase L2 (2-acylglycerophosphotidate, n-C14:1), EC 3.1.1.5
   2-tetradec-7-enoyl-sn-glycerol 3-phosphate + H2O -> 2 H+ + Glycerol-3-phosphate + tetradecenoate  (cytosol)
   Genes: EDO56963.1

177. murein D,D-endopeptidase (murein4px4px4p) (periplasm)
   three disacharide linked murein units (tetrapeptide crosslinked tetrapeptide (A2pm->D-ala) & tetrapeptide corsslinked tetrapeptide (A2pm->D-ala)) (middle of chain) + H2O <-> three disacharide linked murein units (tetrapeptide crosslinked tetrapeptide (A2pm->D-ala), one uncrosslinked tetrapaptide) (middle of chain)  (cytosol)
   Genes: EDO56995.1 or EDO59119.1 or EDO59174.1 or EDO59185.1 or EDO58258.1

178. Undecaprenyl-diphospho-N-acetylmuramoyl-(N-acetylglucosamine)-, EC 6.3.1.2
   ATP + NH3 + Undecaprenyl-diphospho-N-acetylmuramoyl--N-acetylglucosamine-L-ala-D-glu-meso-2-6-diaminopimeloyl-D-ala-D-ala -> Undecaprenyl-diphospho-N-acetylmuramoyl-(N-acetylglucosamine)-L-alanyl-D-glutaminyl-meso-2,6-diaminopimeloyl-D-alanyl-D-alanine + ADP + Phosphate + H+  (cytosol)
   Genes: EDO58488.1

179. Maltodextrin phosphorylase (maltohexaose)
   Phosphate + Maltohexaose <-> Glucose-1-phosphate + Maltopentaose  (cytosol)
   Genes: EDO58298.1 or EDO56661.1

180. Maltodextrin phosphorylase (maltopentaose)
   Maltopentaose + Phosphate <-> Glucose-1-phosphate + Maltotetraose  (cytosol)
   Genes: EDO58298.1 or EDO56661.1

181. 1,4-alpha-glucan-branching enzyme
   Phosphate + Glycogen <-> Glucose-1-phosphate + glycogen(n-1)  (cytosol)
   Genes: EDO58298.1 or EDO56661.1

182. glycogen synthase (ADPGlc), EC 2.4.1.21
   glycogen(n-1) + ADPglucose <-> Glycogen + ADP  (cytosol)
   Genes: EDO58443.1

183. Acetamide amidohydrolase, EC 3.5.1.4
   Acetamide + H2O -> NH3 + Acetate  (cytosol)
   Genes: EDO58159.1

184. Cystathionine L-homocysteine-lyase (deaminating), EC 4.4.1.8
   H2O + Cystathionine -> NH3 + Pyruvate + Homocysteine  (cytosol)
   Genes: EDO57018.1

185. 4-amino-2-methyl-5-phosphomethylpyrimidine synthetase
   H2O + NAD + AIR <-> NADH + 2 Formate + 4 H+ + 4-Amino-5-phosphomethyl-2-methylpyrimidine  (cytosol)
   Genes: EDO57822.1

186. isoheptadecanoyl-phosphatidate cytidylyltransferase, EC 2.7.7.41
   1,2-diisoheptadecanoyl-sn-glycerol 3-phosphate + CTP -> PPi + H+ + CDP-1,2-diisoheptadecanoylglycerol  (cytosol)
   Genes: EDO58469.1

187. polyphosphate kinase, EC 2.7.4.1
   ATP + PPi + H+ <-> ADP + Triphosphate  (cytosol)
   Genes: EDO58781.1 or EDO58809.1

188. adenylate kinase (Inorganic triphosphate)
   Triphosphate + AMP <-> ADP + PPi  (cytosol)
   Genes: EDO57099.1

189. (S)-2-Aceto-2-hydroxybutanoate pyruvate-lyase (carboxylating), EC 2.2.1.6
   2-Oxobutyrate + 2-Hydroxyethyl-ThPP <-> TPP + 2-Aceto-2-hydroxybutanoate  (cytosol)
   Genes: (EDO59168.1 or EDO59179.1) and (EDO59180.1 or EDO56553.1)

190. rxn04132
   5-Hydroxyisourate + H2O -> CO2 + H+ + (R)-Allantoin  (cytosol)

191. rxn04133
   H2O + 5-Hydroxyisourate -> Allantoin + CO2 + H+  (cytosol)

192. RXN-13329
   NH3 + Glyoxalate -> H2O + Iminoglycine  (cytosol)

193. enterobactin Fe(III) binding (spontaneous)
   Enterobactin + fe3 -> Fe-enterochlin  (extracellular space)

194. O-Succinylbenzoyl-CoA 1,4-dihydroxy-2-naphthoate-lyase, EC 4.1.3.36
   Succinylbenzoyl-CoA -> CoA + 1-4-Dihydroxy-2-naphthoate  (cytosol)

195. TECA4S
   30 UDP-N-acetyl-D-galactosamine + H2O + 30 UDP-glucose -> 30 UDP + 30 H+ + 30 UMP + tcam  (cytosol)

196. rxn11511, EC 3.5.-.-
   H2O + Fructoselysine 6-phosphate -> L-Lysine + H+ + D-glucose-6-phosphate  (cytosol)

197. stearoyl-UDP-glucosyltransferase (monoglucosyl)
   1,2-Diacyl-sn-glycerol dioctadecanoyl + UDP-glucose -> Monoglucosyl-1,2 distearoylglycerol + UDP  (cytosol)

198. stearoyl-UDP-glucosyltransferase (diglucosyl)
   UDP-glucose + Monoglucosyl-1,2 distearoylglycerol -> UDP + Diglucosyl-1,2 distearoylglycerol  (cytosol)

199. stearoyl-lipoteichoic acid synthesis (n=24), linked, unsubstituted, EC 2.7.8.12
   Diglucosyl-1,2 distearoylglycerol + 24 CDPglycerol -> 24 CMP + 24 H+ + Stearoyllipoteichoic acid (n=24), linked, unsubstituted  (cytosol)

200. stearoyl-lipoteichoic acid synthesis (n=24), linked, N-acetylglucosamine substituted, EC 2.7.8.-
   24 UDP-N-acetylglucosamine + Stearoyllipoteichoic acid (n=24), linked, unsubstituted -> 24 UDP + Stearoyllipoteichoic acid (n=24), linked, N-acetyl-D-glucosamine  (cytosol)

201. stearoyl-lipoteichoic acid synthesis (n=24), linked, glucose substituted, EC 2.4.1.52
   24 UDP-glucose + Stearoyllipoteichoic acid (n=24), linked, unsubstituted -> 24 UDP + Stearoyllipoteichoic acid (n=24), linked, glucose substituted  (cytosol)

202. diacylglycerol kinase (n-C18:0), EC 2.7.1.107
   ATP + 1,2-Diacyl-sn-glycerol dioctadecanoyl -> ADP + 1,2-dioctadecanoyl-sn-glycerol 3-phosphate  (cytosol)

203. CDP-diacylglycerol synthetase (n-C18:0), EC 2.7.7.41
   1,2-dioctadecanoyl-sn-glycerol 3-phosphate + CTP -> CDP-1,2-dioctadecanoylglycerol + PPi + H+  (cytosol)
   Genes: EDO58469.1

204. Adenosine 3',5'-bisphosphate 3'-phosphohydrolase, EC 3.1.3.7
   H2O + Adenosine 3-5-bisphosphate -> Phosphate + AMP  (cytosol)

205. CDP-glycerol:poly(glycerophosphate) glycerophosphotransferase, EC 2.7.8.12
   45 CDPglycerol + N-Acetyl-beta-D-mannosaminyl-1,4-N-acetyl-D- glucosaminyldiphosphoundecaprenol -> 45 CMP + 45 H+ + Prenol-45n teichoic acid  (cytosol)

206. Poly(glycerol-phosphate) alpha-glucosyltransferase, EC 2.4.1.52
   45 UDP-glucose + Prenol-45n teichoic acid -> 45 UDP + Prenol-45n teichoic acid-glucose substituted  (cytosol)

207. riboflavin synthase alpha chain
   5-Amino-6--5-phosphoribitylaminouracil + 4--1-D-Ribitylamino-5-aminouracil -> Phosphate + 2 6-7-Dimethyl-8--1-D-ribityllumazine  (cytosol)

208. CYSTATHIONASE-RXN
   H2O + (2R)-2-azaniumyl-4-{[(2R)-2-azaniumyl-2-carboxylatoethyl]sulfanyl}butanoate -> L-Cysteine + L-Homoserine  (cytosol)

209. 4-amino-2-methyl-5-phosphomethylpyrimidine synthetase
   H2O + AIR -> 2 Formate + 4 H+ + 4-Amino-5-phosphomethyl-2-methylpyrimidine  (cytosol)

210. O3-acetyl-L-serine:thiosulfate 2-amino-2-carboxyethyltransferase (reducing, L-cysteine-forming), EC 2.5.1.47, 2.5.1.49
   H2S2O3 + O-Acetyl-L-serine + trdrd -> Acetate + Sulfite + H+ + L-Cysteine + trdox  (cytosol)
   Genes: EDO57017.1 or EDO56897.1

211. NTRARz
   Nitrite + H2O + trdox -> Nitrate + trdrd  (cytosol)

212. hydrogen peroxide reductase (thioredoxin), EC 1.11.1.-
   H2O2 + trdrd -> 2 H2O + trdox  (cytosol)
   Genes: EDO57452.1

213. biotin-carboxyl-carrier-protein:carbon-dioxide ligase (ADP-forming), EC 6.3.4.14
   H2CO3 + Holo-[carboxylase] + ATP -> Carboxybiotin-carboxyl-carrier protein + ADP + Phosphate + H+  (cytosol)
   Genes: EDO58634.1

214. Acetyl-CoA:carbon-dioxide ligase (ADP-forming), EC 6.4.1.2
   Acetyl-CoA + Carboxybiotin-carboxyl-carrier protein -> Malonyl-CoA + Holo-[carboxylase]  (cytosol)
   Genes: EDO59044.1 and (EDO59044.1 or EDO58290.1)

215. protein-dithiol:NADP+ oxidoreductase, EC 1.8.1.8
   Protein dithiol + NADP <-> Protein disulfide + NADPH + H+  (cytosol)
   Genes: EDO56601.1

216. (E)-4-hydroxy-3-methylbut-2-en-1-yl-diphosphate:protein-disulfide, EC 1.17.4.3
   H2O + 1-Hydroxy-2-methyl-2-butenyl 4-diphosphate + Protein disulfide -> 2-C-methyl-D-erythritol2-4-cyclodiphosphate + Protein dithiol  (cytosol)